KB1 (AGStecher/OMM12-Resource): TYR-DEG-4HPAC
Organism: Enterococcus faecalis
19 reactions and 3 genes.

- H2O + O2 + Tryptamine → H2O2 + NH3 + Indoleacetaldehyde in the cytosol. Tryptamine:oxygen oxidoreductase(deaminating)(flavin-containing) (EC 1.4.3.4, 1.4.3.9), encoded by QQR12968_1.
- H2O + O2 + Tyramine → H2O2 + NH3 + 4-Hydroxyphenylacetaldehyde in the cytosol. Tyramine:oxygen oxidoreductase(deaminating)(flavin-containing) (EC 1.4.3.4, 1.4.3.9), encoded by QQR12968_1.
- H2O + NAD + 4-Hydroxyphenylacetaldehyde ⇌ 2 H+ + NADH + 4-Hydroxyphenylacetate in the cytosol. 4-Hydroxyphenylacetaldehyde:NAD+ oxidoreductase (EC 1.2.1.29), encoded by QQR11082_1 or QQR12626_1.
- H2O + O2 + Aminoacetone → H2O2 + NH3 + 2-Oxopropanal in the cytosol. Aminoacetone:oxygen oxidoreductase(deaminating)(flavin-containing) (EC 1.4.3.4, 1.4.3.9), encoded by QQR12968_1.
- H2O + O2 + Arterenol → H2O2 + NH3 + 3,4-Dihydroxymandelaldehyde in the cytosol. 4-[(1R)-2-Amino-1-hydroxyethyl]-1,2-benzenediol:oxygen oxidoreductase(deaminating)(flavin-containing) (EC 1.4.3.4, 1.4.3.9), encoded by QQR12968_1.
- H2O + O2 + Phenethylamine → H2O2 + NH3 + alpha-Tolualdehyde in the cytosol. Phenethylamine:oxygen oxidoreductase (deaminating) (EC 1.4.3.4, 1.4.3.9), encoded by QQR12968_1.
- H2O + O2 + Serotonin → H2O2 + NH3 + 5-Hydroxyindoleacetaldehyde in the cytosol. 5-Hydroxytryptamine:oxygen oxidoreductase(deaminating)(flavin-containing) (EC 1.4.3.4, 1.4.3.9), encoded by QQR12968_1.
- H2O + O2 + L-Adrenaline → H2O2 + Methanamine + 3,4-Dihydroxymandelaldehyde in the cytosol. 4-[(1R)-1-Hydroxy-2-(methylamino)ethyl]-1,2-benzenediol:oxygen oxidoreductase(deaminating)(flavin-containing) (EC 1.4.3.4, 1.4.3.9), encoded by QQR12968_1.
- H2O + O2 + N-Acetylputrescine → H2O2 + NH3 + N4-Acetylaminobutanal in the cytosol. N-Acetylputrescine:oxygen oxidoreductase(deaminating)(flavin-containing) (EC 1.4.3.4, 1.4.3.9), encoded by QQR12968_1.
- H2O + O2 + Dopamine → H2O2 + NH3 + Protocatechuatealdehyde in the cytosol. 4-(2-Aminoethyl)-1,2-benzenediol:oxygen oxidoreductase(deaminating)(flavin-containing) (EC 1.4.3.4, 1.4.3.9), encoded by QQR12968_1.
- H2O + O2 + 3-Methylhistamine → H2O2 + NH3 + Methylimidazoleacetaldehyde in the cytosol. N-Methylhistamine:oxygen oxidoreductase (deaminating) (copper-containing) (EC 1.4.3.4, 1.4.3.9), encoded by QQR12968_1.
- H2O + O2 + 3-Methoxytyramine → H2O2 + NH3 + 3-Methoxy-4-hydroxyphenylacetaldehyde in the cytosol. 3-Methoxytyramine:oxygen oxidoreductase (deaminating) (copper-containing) (EC 1.4.3.4, 1.4.3.9), encoded by QQR12968_1.
- H2O + O2 + L-Normetanephrine → H2O2 + NH3 + 3-Methoxy-4-hydroxyphenylglycolaldehyde in the cytosol. L-Normetanephrine:oxygen oxidoreductase (deaminating) (copper-containing) (EC 1.4.3.4, 1.4.3.9), encoded by QQR12968_1.
- H2O + O2 + L-Metanephrine → H2O2 + Methanamine + 3-Methoxy-4-hydroxyphenylglycolaldehyde in the cytosol. L-Metanephrine:oxygen oxidoreductase (deaminating) (flavin-containing) (EC 1.4.3.4, 1.4.3.9), encoded by QQR12968_1.
- O2 + 3-Hydroxykynurenamine → H2O2 + NH3 + Quinoline-4,8-diol in the cytosol. 3-Hydroxykynurenamine:oxygen oxidoreductase(deaminating)(flavin-containing) (EC 1.4.3.4, 1.4.3.9), encoded by QQR12968_1.
- O2 + 5-Hydroxykynurenamine → H2O2 + NH3 + Quinoline-4,6-diol in the cytosol. 5-Hydroxykynurenamine:oxygen oxidoreductase(deaminating)(flavin-containing) (EC 1.4.3.4, 1.4.3.9), encoded by QQR12968_1.
- H2O + O2 + Didemethylcitalopram → H2O2 + NH3 + Citalopram aldehyde in the cytosol. didemethylcitalopram:oxygen oxidoreductase(deaminating)(flavin-containing) (EC 1.4.3.4, 1.4.3.9), encoded by QQR12968_1.
- H2O + O2 + Citalopram → H2O2 + Citalopram aldehyde + (CH3)2NH in the cytosol. Citalopram:oxygen oxidoreductase(deaminating)(flavin-containing) (EC 1.4.3.4, 1.4.3.9), encoded by QQR12968_1.
- H2O + O2 + Demethylcitalopram → H2O2 + Methanamine + Citalopram aldehyde in the cytosol. Demethylcitalopram:oxygen oxidoreductase(deaminating)(flavin-containing) (EC 1.4.3.4, 1.4.3.9), encoded by QQR12968_1.

Genes: QQR12968_1, QQR11082_1, QQR12626_1